Oxidative phosphorylation in Homo sapiens
Subsystem of blankName (saracardoso/Metabolic_Models), a genome-scale metabolic model of Homo sapiens. It holds 10 reactions and 100 genes.

1. MAR03975, EC 3.6.1.1
   H2O + PPi -> H+ + 2 Pi  (endoplasmic reticulum)
   Genes: LHPP or PPA2 or PRUNE1 or PPA1
   Evidence: PMID 10542310, 16300924

2. MAR03977, EC 3.6.1.1
   H2O + PPi -> H+ + 2 Pi  (cytosol)
   Genes: LHPP or PPA2 or PRUNE1 or PPA1
   Evidence: PMID 10542310, 16300924

3. MAR03979, EC 3.6.1.1
   H2O + PPi -> H+ + 2 Pi  (peroxisome)
   Genes: LHPP or PPA2 or PRUNE1 or PPA1
   Evidence: PMID 10542310, 16300924

4. MAR06911, EC 1.5.5.1
   FADH2 + ubiquinone <-> FAD + ubiquinol  (mitochondria)
   Genes: ETFB or ETFA or SDHC or ETFDH

5. MAR06912, EC 3.6.1.1
   H2O + PPi -> H+ + 2 Pi  (mitochondria)
   Genes: LHPP or PPA2 or PRUNE1 or PPA1
   Evidence: PMID 10542310, 16300924

6. MAR06916, EC 3.6.1.3, 3.6.1.5, 3.6.3.1, 3.6.3.10, 3.6.3.14, 3.6.3.8, 3.6.3.9, 3.6.4.3, 3.6.4.4, 3.6.4.6, 3.6.4.12, 3.6.4.13
   ADP [mitochondria] + Pi [mitochondria] + 3 H+ [inner mitochondria] -> ATP [mitochondria] + 2 H+ [mitochondria] + H2O [mitochondria]
   Genes: ATP5F1D and ATP5F1B and ATP5PB and ATP5F1E and ATP5MC2 and ATP5F1A and ATP5MC3 and ATP5PF and ATP5MJ and ATP5MC1 and ATP5F1C and ATP5MG and ATP5PD and ATP5ME and ATP5MK and MT-ATP6 and MT-ATP8 and ATP5MF and ATP5PO
   Evidence: PMID 2687158

7. MAR06921, EC 1.6.5.3
   5 H+ [mitochondria] + NADH [mitochondria] + ubiquinone [mitochondria] -> NAD+ [mitochondria] + ubiquinol [mitochondria] + 4 H+ [inner mitochondria]
   Genes: NDUFAB1 and NDUFS1 and NDUFB4 and NDUFB2 and NDUFB7 and NDUFC1 and NDUFS8 and NDUFS7 and NDUFB3 and NDUFA8 and NDUFA1 and NDUFA5 and NDUFA10 and NDUFA2 and NDUFB5 and NDUFA9 and NDUFB10 and NDUFS6 and NDUFB11 and NDUFB9 and NDUFC2 and NDUFS2 and NDUFV3 and NDUFS4 and NDUFB6 and NDUFB8 and NDUFV1 and NDUFS5 and NDUFA3 and NDUFA11 and NDUFV2 and NDUFB1 and NDUFA12 and NDUFA6 and NDUFA13 and COXFA4 and MT-ND6 and MT-ND2 and MT-ND5 and MT-ND3 and MT-ND4 and MT-ND1 and MT-ND4L and NDUFS3
   Evidence: PMID 8443209 Closed in the default model.

8. MAR06914, EC 1.9.3.1
   4 ferrocytochrome C [mitochondria] + 8 H+ [mitochondria] + O2 [mitochondria] -> 4 ferricytochrome C [mitochondria] + 2 H2O [mitochondria] + 4 H+ [inner mitochondria]
   Genes: COX6A1 and COX7A2 and COX6B1 and COX7C and COX4I2 and COX4I1 and COX7B and COX5B and COX6A2 and COX6B2 and COX7A1 and COX6C and COX7B2 and COX8A and COX5A and COX8C and MT-CO2 and MT-CO1 and MT-CO3
   Evidence: PMID 3030416

9. MAR06918, EC 1.10.2.2
   2 ferricytochrome C [mitochondria] + 2 H+ [mitochondria] + ubiquinol [mitochondria] -> 2 ferrocytochrome C [mitochondria] + ubiquinone [mitochondria] + 4 H+ [inner mitochondria]
   Genes: UQCRC1 and UQCR11 and UQCRC2 and UQCRB and UQCRQ and UQCRFS1 and UQCRH and CYC1 and UQCR10 and MT-CYB
   Evidence: PMID 459885

10. CYOOm3i (MAR13081)
   4 ferrocytochrome C [mitochondria] + 7.92 H+ [mitochondria] + O2 [mitochondria] -> 4 ferricytochrome C [mitochondria] + 1.96 H2O [mitochondria] + 0.02 O2- [mitochondria] + 4 H+ [inner mitochondria]
   Genes: COX6A1 and COX7A2 and COX6B1 and COX7C and COX4I2 and COX4I1 and COX7B and COX5B and COX6A2 and COX6B2 and COX7A1 and COX6C and COX7B2 and COX8A and COX5A and COX8C and MT-CO2 and MT-CO1 and MT-CO3 Closed in the default model.

Genes: LHPP, PPA2, PRUNE1, PPA1, ETFB, ETFA, SDHC, ETFDH, COX6A1, COX7A2, COX6B1, COX7C, COX4I2, COX4I1, COX7B, COX5B, COX6A2, COX6B2, COX7A1, COX6C, COX7B2, COX8A, COX5A, COX8C, MT-CO2, MT-CO1, MT-CO3, ATP5F1D, ATP5F1B, ATP5PB, ATP5F1E, ATP5MC2, ATP5F1A, ATP5MC3, ATP5PF, ATP5MJ, ATP5MC1, ATP5F1C, ATP5MG, ATP5PD, ATP5ME, ATP5MK, MT-ATP6, MT-ATP8, ATP5MF, ATP5PO, UQCRC1, UQCR11, UQCRC2, UQCRB, UQCRQ, UQCRFS1, UQCRH, CYC1, UQCR10, MT-CYB, NDUFAB1, NDUFS1, NDUFB4, NDUFB2, NDUFB7, NDUFC1, NDUFS8, NDUFS7, NDUFB3, NDUFA8, NDUFA1, NDUFA5, NDUFA10, NDUFA2, NDUFB5, NDUFA9, NDUFB10, NDUFS6, NDUFB11, NDUFB9, NDUFC2, NDUFS2, NDUFV3, NDUFS4, NDUFB6, NDUFB8, NDUFV1, NDUFS5, NDUFA3, NDUFA11, NDUFV2, NDUFB1, NDUFA12, NDUFA6, NDUFA13, COXFA4, MT-ND6, MT-ND2, MT-ND5, MT-ND3, MT-ND4, MT-ND1, MT-ND4L, NDUFS3